guanosine nucleotides degradation III in Pseudomonas mandelii
Subsystem of Pseudomonas_mandelii (AuReMe/HoloInteract), a genome-scale metabolic model of Pseudomonas mandelii. It holds 4 reactions and 7 genes.

1. GMP/IMP nucleotidase (RXN-7609)
   GMP + H2O → guanosine + phosphate  (cytosol)
   Genes: (K3369_RS09640) or (K3369_RS02230)

2. pyrimidine/purine nucleoside phosphorylase (RXN0-5199)
   guanosine + phosphate ⇌ guanine + α-D-ribose-1-phosphate  (cytosol)
   Genes: K3369_RS09905

3. guanine deaminase (GUANINE-DEAMINASE-RXN)
   H+ + H2O + guanine → ammonium + xanthine  (cytosol)
   Genes: K3369_RS21730

4. xanthine dehydrogenase small subunit (RXN0-901)
   xanthine + NAD+ + H2O ⇌ urate + NADH + H+  (cytosol)
   Genes: (K3369_RS21715) or (K3369_RS21720) or (K3369_RS21725)

Genes: K3369_RS21730, K3369_RS09640, K3369_RS02230, K3369_RS09905, K3369_RS21715, K3369_RS21720, K3369_RS21725